Mergem of CHO translated to metanetx (mergem v1.1.0) (natJimenez/eukaryo_methods): Reactions with no subsystem (part 14 of 24)
Organism: an organism or community that the file does not name
1635 reactions and 3137 genes.

reaction | equation | compartment | EC | gene rule | PMID
MNXR147610: ribonucleoside triphosphate phosphatase | H2O + a nucleoside triphosphate → phosphate + a nucleoside diphosphate + H+ | cytosol | - | gp_EGW__ZERO____SIX____NINE____ONE____ZERO______FOUR____SIX______ONE__ or gp_EGV__NINE____NINE____EIGHT____FIVE____EIGHT______FOUR____SIX______ONE__ or gp_EGW__ONE____ZERO____THREE____FOUR____TWO______FOUR____SIX______ONE__ or gp_EGW__ONE____TWO____FIVE____ONE____FIVE______FOUR____SIX______ONE__ or gp_EGW__ZERO____SIX____FIVE____FOUR____FOUR______FOUR____SIX______ONE__ or gp_EGW__ZERO____ONE____ONE____EIGHT____SIX______FOUR____SIX______ONE__ or gp_EGW__ZERO____FOUR____FOUR____FIVE____ONE______FOUR____SIX______ONE__ or gp_EGV__NINE____EIGHT____SIX____TWO____FOUR______FOUR____SIX______ONE__ or gp_EGW__ONE____TWO____SIX____ZERO____NINE______FOUR____SIX______ONE__ or gp_EGW__ONE____ZERO____FOUR____ONE____SEVEN______FOUR____SIX______ONE__ or gp_EGV__NINE____SIX____FIVE____EIGHT____ONE______FOUR____SIX______ONE__ or gp_EGW__ZERO____ONE____NINE____FIVE____EIGHT______FOUR____SIX______ONE__ or gp_EGV__NINE____FIVE____SEVEN____TWO____ONE______FOUR____SIX______ONE__ or gp_EGV__NINE____THREE____TWO____SEVEN____NINE______FOUR____SIX______ONE__ or gp_EGV__NINE____SIX____FOUR____FIVE____FIVE______FOUR____SIX______ONE__ or gp_EGW__ZERO____THREE____SEVEN____ONE____SIX______FOUR____SIX______ONE__ or gp_EGV__NINE____FIVE____EIGHT____ZERO____ZERO______FOUR____SIX______ONE__ or gp_EGW__ZERO____NINE____THREE____TWO____NINE______FOUR____SIX______ONE__ or gp_EGV__NINE____EIGHT____ZERO____ZERO____FOUR______FOUR____SIX______ONE__ or gp_EGV__NINE____EIGHT____SIX____ZERO____SEVEN______FOUR____SIX______ONE__ or gp_EGW__ZERO____ZERO____SIX____NINE____FOUR______FOUR____SIX______ONE__ or gp_EGV__NINE____FIVE____FIVE____NINE____ZERO______FOUR____SIX______ONE__ or gp_EGW__ZERO____TWO____ONE____NINE____FIVE______FOUR____SIX______ONE__ or gp_EGW__ONE____ONE____EIGHT____FIVE____SIX______FOUR____SIX______ONE__ or gp_EGV__NINE____EIGHT____FOUR____THREE____ONE______FOUR____SIX______ONE__ or gp_EGW__ZERO____EIGHT____FIVE____ZERO____THREE______FOUR____SIX______ONE__ or gp_EGV__NINE____THREE____TWO____FOUR____FOUR______FOUR____SIX______ONE__ or gp_EGV__NINE____FOUR____SIX____THREE____ONE______FOUR____SIX______ONE__ or gp_EGW__ZERO____SIX____ZERO____FOUR____NINE______FOUR____SIX______ONE__ or gp_EGW__ONE____FOUR____ZERO____THREE____FIVE______FOUR____SIX______ONE__ or gp_EGV__NINE____FIVE____TWO____SEVEN____ONE______FOUR____SIX______ONE__ or gp_EGV__NINE____NINE____ONE____SEVEN____FOUR______FOUR____SIX______ONE__ or gp_EGW__ZERO____EIGHT____TWO____SEVEN____FIVE______FOUR____SIX______ONE__ or gp_EGV__NINE____SEVEN____THREE____FIVE____SIX______FOUR____SIX______ONE__ or gp_EGW__ZERO____THREE____SEVEN____EIGHT____EIGHT______FOUR____SIX______ONE__ or gp_EGV__NINE____ONE____SEVEN____ZERO____TWO______FOUR____SIX______ONE__ or gp_EGW__ZERO____SIX____SIX____NINE____FIVE______FOUR____SIX______ONE__ or gp_EGW__ONE____FOUR____ZERO____SIX____ONE______FOUR____SIX______ONE__ or gp_EGW__ZERO____ONE____ZERO____SIX____EIGHT______FOUR____SIX______ONE__ or gp_EGW__ZERO____THREE____SEVEN____NINE____ZERO______FOUR____SIX______ONE__ or gp_EGW__ZERO____THREE____FOUR____FIVE____FIVE______FOUR____SIX______ONE__ or gp_EGW__ONE____ONE____FIVE____TWO____EIGHT______FOUR____SIX______ONE__ or gp_EGV__NINE____THREE____EIGHT____NINE____ONE______FOUR____SIX______ONE__ or gp_EGW__ZERO____ONE____SIX____SIX____ONE______FOUR____SIX______ONE__ or gp_EGW__ONE____FOUR____TWO____ONE____FIVE______FOUR____SIX______ONE__ or gp_EGV__NINE____SEVEN____NINE____TWO____SEVEN______FOUR____SIX______ONE__ or gp_EGV__NINE____ONE____EIGHT____TWO____EIGHT______FOUR____SIX______ONE__ or gp_EGW__ZERO____SIX____FOUR____EIGHT____EIGHT______FOUR____SIX______ONE__ or gp_EGW__ZERO____SIX____SIX____FIVE____ONE______FOUR____SIX______ONE__ or gp_EGW__ONE____FOUR____TWO____ONE____NINE______FOUR____SIX______ONE__ or gp_EGW__ONE____THREE____SEVEN____SIX____EIGHT______FOUR____SIX______ONE__ or gp_EGW__ZERO____ZERO____SEVEN____ONE____FOUR______FOUR____SIX______ONE__ or gp_EGV__NINE____SEVEN____THREE____NINE____TWO______FOUR____SIX______ONE__ or gp_EGW__ZERO____NINE____ONE____ONE____ZERO______FOUR____SIX______ONE__ or gp_EGW__ONE____FIVE____THREE____SEVEN____ONE______FOUR____SIX______ONE__ or gp_EGW__ZERO____NINE____FIVE____ONE____THREE______FOUR____SIX______ONE__ or gp_EGV__NINE____TWO____FOUR____EIGHT____ONE______FOUR____SIX______ONE__ or gp_EGV__NINE____SIX____SEVEN____EIGHT____EIGHT______FOUR____SIX______ONE__ or gp_EGW__ZERO____ZERO____EIGHT____ONE____TWO______FOUR____SIX______ONE__ or gp_EGW__ONE____ONE____ONE____SIX____SIX______FOUR____SIX______ONE__ or gp_EGV__NINE____SIX____ZERO____ZERO____SIX______FOUR____SIX______ONE__ or gp_EGW__ZERO____ZERO____SEVEN____SEVEN____NINE______FOUR____SIX______ONE__ or gp_EGW__ZERO____SEVEN____ZERO____SEVEN____EIGHT______FOUR____SIX______ONE__ or gp_EGW__ZERO____ZERO____SIX____FIVE____FOUR______FOUR____SIX______ONE__ or gp_EGW__ZERO____ONE____SIX____EIGHT____THREE______FOUR____SIX______ONE__ or gp_EGV__NINE____FOUR____EIGHT____NINE____TWO______FOUR____SIX______ONE__ or gp_EGW__ZERO____FOUR____THREE____SEVEN____EIGHT______FOUR____SIX______ONE__ or gp_EGW__ZERO____TWO____TWO____EIGHT____ZERO______FOUR____SIX______ONE__ or gp_EGW__ZERO____SEVEN____SIX____ZERO____SEVEN______FOUR____SIX______ONE__ or gp_EGV__NINE____FIVE____ONE____SEVEN____SEVEN______FOUR____SIX______ONE__ or gp_EGW__ZERO____EIGHT____NINE____FOUR____ONE______FOUR____SIX______ONE__ or gp_EGW__ONE____ZERO____FIVE____SEVEN____FIVE______FOUR____SIX______ONE__ or gp_EGV__NINE____NINE____ZERO____EIGHT____FIVE______FOUR____SIX______ONE__ or gp_EGW__ONE____ZERO____FOUR____ZERO____FOUR______FOUR____SIX______ONE__ or gp_EGV__NINE____TWO____ZERO____SIX____TWO______FOUR____SIX______ONE__ or gp_EGW__ZERO____NINE____TWO____SEVEN____NINE______FOUR____SIX______ONE__ or gp_EGW__ZERO____SIX____SEVEN____TWO____FIVE______FOUR____SIX______ONE__ or gp_EGV__NINE____NINE____SIX____TWO____TWO______FOUR____SIX______ONE__ or gp_EGW__ONE____THREE____EIGHT____SEVEN____ONE______FOUR____SIX______ONE__ or gp_EGW__ZERO____FOUR____SEVEN____NINE____EIGHT______FOUR____SIX______ONE__ or gp_EGV__NINE____SEVEN____TWO____EIGHT____NINE______FOUR____SIX______ONE__ or gp_EGV__NINE____ONE____EIGHT____FIVE____NINE______FOUR____SIX______ONE__ or gp_EGV__NINE____NINE____SIX____NINE____FIVE______FOUR____SIX______ONE__ or gp_EGW__ONE____ZERO____SEVEN____SIX____SEVEN______FOUR____SIX______ONE__ or gp_EGV__NINE____FOUR____SIX____NINE____TWO______FOUR____SIX______ONE__ or gp_EGW__ONE____TWO____NINE____TWO____ONE______FOUR____SIX______ONE__ or gp_EGW__ZERO____EIGHT____SIX____FOUR____TWO______FOUR____SIX______ONE__ or gp_EGV__NINE____SEVEN____ZERO____ONE____THREE______FOUR____SIX______ONE__ or gp_EGW__ONE____TWO____TWO____NINE____FOUR______FOUR____SIX______ONE__ or gp_EGW__ZERO____SIX____FOUR____ONE____SEVEN______FOUR____SIX______ONE__ or gp_EGV__NINE____ONE____SEVEN____EIGHT____THREE______FOUR____SIX______ONE__ or gp_EGV__NINE____ONE____FOUR____EIGHT____ZERO______FOUR____SIX______ONE__ or gp_EGW__ZERO____NINE____TWO____NINE____TWO______FOUR____SIX______ONE__ or gp_EGW__ZERO____ZERO____EIGHT____NINE____NINE______FOUR____SIX______ONE__ or gp_EGW__ZERO____NINE____EIGHT____NINE____SIX______FOUR____SIX______ONE__ or gp_EGW__ZERO____FOUR____NINE____TWO____EIGHT______FOUR____SIX______ONE__ or gp_EGW__ONE____FIVE____ZERO____NINE____THREE______FOUR____SIX______ONE__ or gp_EGW__ONE____THREE____SIX____SIX____THREE______FOUR____SIX______ONE__ or gp_EGV__NINE____THREE____FIVE____ONE____FOUR______FOUR____SIX______ONE__ or gp_EGW__ZERO____ZERO____TWO____FIVE____SEVEN______FOUR____SIX______ONE__ or gp_EGV__NINE____THREE____NINE____FIVE____THREE______FOUR____SIX______ONE__ or gp_EGV__NINE____SIX____ONE____EIGHT____THREE______FOUR____SIX______ONE__ or gp_EGW__ZERO____ONE____THREE____TWO____EIGHT______FOUR____SIX______ONE__ or gp_EGW__ZERO____SEVEN____EIGHT____FIVE____ONE______FOUR____SIX______ONE__ or gp_EGW__ZERO____SEVEN____FIVE____SIX____ZERO______FOUR____SIX______ONE__ or gp_EGW__ONE____TWO____THREE____SEVEN____THREE______FOUR____SIX______ONE__ or gp_EGV__NINE____NINE____ONE____SEVEN____TWO______FOUR____SIX______ONE__ or gp_EGW__ZERO____TWO____SEVEN____FOUR____SIX______FOUR____SIX______ONE__ or gp_EGW__ZERO____EIGHT____SIX____NINE____FIVE______FOUR____SIX______ONE__ or gp_EGW__ZERO____SIX____TWO____TWO____FOUR______FOUR____SIX______ONE__ or gp_EGW__ONE____ZERO____EIGHT____THREE____SEVEN______FOUR____SIX______ONE__ or gp_EGW__ZERO____FOUR____SEVEN____FIVE____FOUR______FOUR____SIX______ONE__ or gp_EGW__ZERO____THREE____THREE____SEVEN____ZERO______FOUR____SIX______ONE__ or gp_EGW__ONE____ONE____SIX____NINE____ONE______FOUR____SIX______ONE__ or gp_EGV__NINE____THREE____ZERO____SIX____TWO______FOUR____SIX______ONE__ or gp_EGV__NINE____TWO____NINE____EIGHT____THREE______FOUR____SIX______ONE__ or gp_EGV__NINE____FOUR____ZERO____TWO____FOUR______FOUR____SIX______ONE__ or gp_EGW__ONE____ZERO____EIGHT____FIVE____SEVEN______FOUR____SIX______ONE__ or gp_EGW__ZERO____EIGHT____THREE____ZERO____EIGHT______FOUR____SIX______ONE__ or gp_EGV__NINE____SEVEN____FOUR____FIVE____ZERO______FOUR____SIX______ONE__ or gp_EGW__ZERO____ZERO____EIGHT____ONE____ONE______FOUR____SIX______ONE__ or gp_EGW__ONE____FOUR____FIVE____SIX____NINE______FOUR____SIX______ONE__ or gp_EGW__ONE____FIVE____ONE____ONE____EIGHT______FOUR____SIX______ONE__ or gp_EGW__ONE____THREE____FIVE____TWO____EIGHT______FOUR____SIX______ONE__ or gp_EGV__NINE____ONE____EIGHT____TWO____SEVEN______FOUR____SIX______ONE__ or gp_EGV__NINE____SEVEN____TWO____TWO____NINE______FOUR____SIX______ONE__ or gp_EGW__ZERO____SEVEN____ZERO____FIVE____FOUR______FOUR____SIX______ONE__ or gp_EGV__NINE____FIVE____TWO____SIX____THREE______FOUR____SIX______ONE__ or gp_EGV__NINE____TWO____FOUR____EIGHT____TWO______FOUR____SIX______ONE__ or gp_EGV__NINE____ONE____EIGHT____SIX____ONE______FOUR____SIX______ONE__ or gp_EGV__NINE____ONE____EIGHT____THREE____ONE______FOUR____SIX______ONE__ or gp_EGW__ZERO____FOUR____FIVE____TWO____NINE______FOUR____SIX______ONE__ or gp_EGW__ONE____ONE____TWO____ONE____TWO______FOUR____SIX______ONE__ or gp_EGV__NINE____SEVEN____ZERO____ONE____TWO______FOUR____SIX______ONE__ or gp_EGV__NINE____THREE____ONE____ZERO____FIVE______FOUR____SIX______ONE__ or gp_EGW__ZERO____SIX____NINE____THREE____NINE______FOUR____SIX______ONE__ or gp_EGV__NINE____TWO____ZERO____FIVE____ZERO______FOUR____SIX______ONE__ or gp_EGW__ONE____ZERO____SEVEN____THREE____NINE______FOUR____SIX______ONE__ or gp_EGV__NINE____FIVE____TWO____SEVEN____ZERO______FOUR____SIX______ONE__ or gp_EGW__ZERO____FOUR____TWO____FOUR____SEVEN______FOUR____SIX______ONE__ or gp_EGV__NINE____SEVEN____FOUR____TWO____SIX______FOUR____SIX______ONE__ or gp_EGV__NINE____SEVEN____THREE____NINE____SEVEN______FOUR____SIX______ONE__ or gp_EGV__NINE____NINE____THREE____EIGHT____SEVEN______FOUR____SIX______ONE__ or gp_EGV__NINE____NINE____ONE____FIVE____EIGHT______FOUR____SIX______ONE__ or gp_EGV__NINE____NINE____SEVEN____ZERO____EIGHT______FOUR____SIX______ONE__ or gp_EGV__NINE____FOUR____EIGHT____SEVEN____NINE______FOUR____SIX______ONE__ or gp_EGW__ZERO____ZERO____FOUR____EIGHT____FIVE______FOUR____SIX______ONE__ or gp_EGW__ONE____FOUR____FIVE____SIX____ZERO______FOUR____SIX______ONE__ or gp_EGW__ZERO____THREE____SIX____FOUR____ONE______FOUR____SIX______ONE__ or gp_EGV__NINE____NINE____FOUR____THREE____FOUR______FOUR____SIX______ONE__ or gp_EGV__NINE____FIVE____SEVEN____NINE____SEVEN______FOUR____SIX______ONE__ or gp_EGV__NINE____FIVE____ZERO____ZERO____SIX______FOUR____SIX______ONE__ or gp_EGW__ONE____THREE____THREE____EIGHT____ZERO______FOUR____SIX______ONE__ or gp_EGW__ZERO____NINE____THREE____ONE____FOUR______FOUR____SIX______ONE__ or gp_EGW__ZERO____FOUR____ONE____ONE____ZERO______FOUR____SIX______ONE__ or gp_EGW__ONE____ONE____ZERO____FOUR____SEVEN______FOUR____SIX______ONE__ or gp_EGW__ZERO____EIGHT____FOUR____ZERO____THREE______FOUR____SIX______ONE__ or gp_EGW__ZERO____THREE____SEVEN____ONE____SEVEN______FOUR____SIX______ONE__ or gp_EGW__ZERO____TWO____SEVEN____NINE____ONE______FOUR____SIX______ONE__ or gp_EGW__ZERO____ONE____NINE____ZERO____ONE______FOUR____SIX______ONE__ or gp_EGW__ZERO____TWO____NINE____ZERO____EIGHT______FOUR____SIX______ONE__ or gp_EGV__NINE____TWO____NINE____NINE____THREE______FOUR____SIX______ONE__ or gp_EGW__ONE____TWO____EIGHT____THREE____ONE______FOUR____SIX______ONE__ or gp_EGW__ZERO____NINE____SEVEN____FIVE____ZERO______FOUR____SIX______ONE__ or gp_EGW__ZERO____SIX____THREE____TWO____FOUR______FOUR____SIX______ONE__ or gp_EGW__ZERO____NINE____FOUR____SIX____SIX______FOUR____SIX______ONE__ or gp_EGV__NINE____ONE____EIGHT____EIGHT____FIVE______FOUR____SIX______ONE__ or gp_EGV__NINE____SIX____FIVE____THREE____FOUR______FOUR____SIX______ONE__ or gp_EGV__NINE____FIVE____SEVEN____FIVE____NINE______FOUR____SIX______ONE__ or gp_EGV__NINE____SIX____FIVE____SIX____ONE______FOUR____SIX______ONE__ or gp_EGV__NINE____NINE____SEVEN____TWO____NINE______FOUR____SIX______ONE__ or gp_EGV__NINE____ONE____FOUR____SIX____EIGHT______FOUR____SIX______ONE__ or gp_EGV__NINE____ONE____EIGHT____EIGHT____THREE______FOUR____SIX______ONE__ or gp_EGV__NINE____FOUR____EIGHT____EIGHT____FIVE______FOUR____SIX______ONE__ or gp_EGV__NINE____NINE____TWO____ONE____NINE______FOUR____SIX______ONE__ or gp_EGW__ONE____THREE____ZERO____THREE____EIGHT______FOUR____SIX______ONE__ or gp_EGW__ZERO____SIX____EIGHT____SEVEN____ZERO______FOUR____SIX______ONE__ or gp_EGW__ONE____TWO____TWO____EIGHT____THREE______FOUR____SIX______ONE__ or gp_EGW__ZERO____TWO____NINE____ZERO____FOUR______FOUR____SIX______ONE__ or gp_EGV__NINE____TWO____ZERO____THREE____SIX______FOUR____SIX______ONE__ or gp_EGV__NINE____FIVE____ZERO____ZERO____FIVE______FOUR____SIX______ONE__ or gp_EGW__ZERO____FOUR____THREE____FOUR____THREE______FOUR____SIX______ONE__ or gp_EGV__NINE____SEVEN____ZERO____FOUR____FIVE______FOUR____SIX______ONE__ or gp_EGW__ONE____ONE____SEVEN____EIGHT____FIVE______FOUR____SIX______ONE__ or gp_EGV__NINE____FIVE____SEVEN____ZERO____SEVEN______FOUR____SIX______ONE__ or gp_EGV__NINE____NINE____ZERO____ONE____FOUR______FOUR____SIX______ONE__ or gp_EGW__ONE____ONE____THREE____ZERO____TWO______FOUR____SIX______ONE__ or gp_EGW__ONE____ZERO____FIVE____SEVEN____SIX______FOUR____SIX______ONE__ or gp_EGW__ZERO____SIX____THREE____NINE____NINE______FOUR____SIX______ONE__ or gp_EGV__NINE____FIVE____TWO____NINE____EIGHT______FOUR____SIX______ONE__ or gp_EGW__ZERO____FOUR____SEVEN____FOUR____SIX______FOUR____SIX______ONE__ or gp_EGW__ZERO____ONE____TWO____EIGHT____EIGHT______FOUR____SIX______ONE__ or gp_EGV__NINE____SIX____SEVEN____SIX____ZERO______FOUR____SIX______ONE__ or gp_EGV__NINE____SIX____FOUR____SIX____FIVE______FOUR____SIX______ONE__ or gp_EGV__NINE____ONE____TWO____FOUR____ONE______FOUR____SIX______ONE__ or gp_EGV__NINE____SEVEN____TWO____NINE____NINE______FOUR____SIX______ONE__ or gp_EGV__NINE____FOUR____THREE____NINE____ONE______FOUR____SIX______ONE__ or gp_EGW__ZERO____TWO____TWO____ZERO____ZERO______FOUR____SIX______ONE__ or gp_EGW__ZERO____SEVEN____TWO____SIX____ZERO______FOUR____SIX______ONE__ or gp_EGW__ONE____THREE____FOUR____FOUR____TWO______FOUR____SIX______ONE__ or gp_EGW__ONE____FIVE____TWO____TWO____THREE______FOUR____SIX______ONE__ or gp_EGV__NINE____EIGHT____FIVE____TWO____EIGHT______FOUR____SIX______ONE__ or gp_EGV__NINE____THREE____TWO____TWO____NINE______FOUR____SIX______ONE__ or gp_EGW__ONE____TWO____SIX____EIGHT____ZERO______FOUR____SIX______ONE__ or gp_EGV__NINE____FOUR____TWO____FIVE____FIVE______FOUR____SIX______ONE__ or gp_EGW__ONE____FOUR____SEVEN____ONE____TWO______FOUR____SIX______ONE__ or gp_EGV__NINE____EIGHT____FIVE____FOUR____THREE______FOUR____SIX______ONE__ or gp_EGV__NINE____NINE____NINE____ZERO____THREE______FOUR____SIX______ONE__ or gp_EGV__NINE____TWO____THREE____EIGHT____FIVE______FOUR____SIX______ONE__ or gp_EGW__ZERO____SEVEN____ONE____EIGHT____THREE______FOUR____SIX______ONE__ or gp_EGW__ONE____FOUR____SEVEN____EIGHT____NINE______FOUR____SIX______ONE__ or gp_EGW__ZERO____TWO____ONE____TWO____TWO______FOUR____SIX______ONE__ or gp_EGW__ONE____ONE____ONE____SIX____ZERO______FOUR____SIX______ONE__ or gp_EGV__NINE____SIX____FIVE____EIGHT____THREE______FOUR____SIX______ONE__ or gp_EGV__NINE____FIVE____THREE____TWO____EIGHT______FOUR____SIX______ONE__ or gp_EGW__ONE____TWO____SIX____THREE____NINE______FOUR____SIX______ONE__ or gp_EGW__ONE____THREE____THREE____ZERO____EIGHT______FOUR____SIX______ONE__ or gp_EGV__NINE____TWO____ZERO____ZERO____FOUR______FOUR____SIX______ONE__ or gp_EGW__ZERO____TWO____FIVE____THREE____TWO______FOUR____SIX______ONE__ or gp_EGV__NINE____EIGHT____TWO____SIX____SIX______FOUR____SIX______ONE__ or gp_EGV__NINE____TWO____NINE____NINE____ONE______FOUR____SIX______ONE__ or gp_EGV__NINE____FOUR____SIX____ONE____NINE______FOUR____SIX______ONE__ or gp_EGV__NINE____EIGHT____SIX____TWO____EIGHT______FOUR____SIX______ONE__ or gp_EGW__ZERO____ZERO____FIVE____FOUR____SIX______FOUR____SIX______ONE__ or gp_EGV__NINE____SIX____NINE____TWO____ZERO______FOUR____SIX______ONE__ or gp_EGW__ZERO____FIVE____SIX____THREE____THREE______FOUR____SIX______ONE__ or gp_EGV__NINE____SIX____ZERO____SEVEN____FOUR______FOUR____SIX______ONE__ or gp_EGW__ZERO____SIX____NINE____TWO____FOUR______FOUR____SIX______ONE__ or gp_EGV__NINE____THREE____TWO____SEVEN____EIGHT______FOUR____SIX______ONE__ or gp_EGW__ZERO____SIX____THREE____EIGHT____TWO______FOUR____SIX______ONE__ or gp_EGW__ZERO____FOUR____TWO____SIX____THREE______FOUR____SIX______ONE__ or gp_EGV__NINE____TWO____THREE____TWO____ONE______FOUR____SIX______ONE__ or gp_EGV__NINE____SEVEN____FIVE____EIGHT____SEVEN______FOUR____SIX______ONE__ or gp_EGW__ONE____ZERO____THREE____FOUR____THREE______FOUR____SIX______ONE__ or gp_EGW__ZERO____SIX____NINE____ZERO____FIVE______FOUR____SIX______ONE__ or gp_EGV__NINE____SEVEN____SEVEN____NINE____EIGHT______FOUR____SIX______ONE__ or gp_EGW__ONE____TWO____ZERO____EIGHT____ONE______FOUR____SIX______ONE__ or gp_EGW__ONE____FIVE____THREE____ZERO____NINE______FOUR____SIX______ONE__ or gp_EGV__NINE____FIVE____SIX____FOUR____ZERO______FOUR____SIX______ONE__ or gp_EGW__ONE____FOUR____SIX____ZERO____SIX______FOUR____SIX______ONE__ or gp_EGV__NINE____ONE____THREE____SIX____ONE______FOUR____SIX______ONE__ or gp_EGW__ONE____ONE____ONE____THREE____FOUR______FOUR____SIX______ONE__ or gp_EGW__ZERO____NINE____ZERO____EIGHT____TWO______FOUR____SIX______ONE__ or gp_EGW__ONE____ZERO____NINE____EIGHT____NINE______FOUR____SIX______ONE__ or gp_EGV__NINE____FIVE____TWO____SEVEN____EIGHT______FOUR____SIX______ONE__ or gp_EGV__NINE____SEVEN____THREE____ONE____NINE______FOUR____SIX______ONE__ or gp_EGW__ONE____ONE____ZERO____NINE____SIX______FOUR____SIX______ONE__ or gp_EGW__ONE____ZERO____SEVEN____THREE____FIVE______FOUR____SIX______ONE__ or gp_EGW__ONE____TWO____FOUR____TWO____SIX______FOUR____SIX______ONE__ or gp_EGV__NINE____SIX____EIGHT____SIX____NINE______FOUR____SIX______ONE__ or gp_EGV__NINE____EIGHT____SIX____TWO____FIVE______FOUR____SIX______ONE__ or gp_EGW__ZERO____FOUR____EIGHT____FIVE____TWO______FOUR____SIX______ONE__ or gp_EGW__ZERO____SEVEN____EIGHT____FIVE____SEVEN______FOUR____SIX______ONE__ or gp_EGV__NINE____EIGHT____EIGHT____SIX____NINE______FOUR____SIX______ONE__ or gp_EGW__ZERO____EIGHT____TWO____ONE____NINE______FOUR____SIX______ONE__ or gp_EGV__NINE____FIVE____ZERO____SEVEN____THREE______FOUR____SIX______ONE__ or gp_EGW__ZERO____SEVEN____FIVE____TWO____SEVEN______FOUR____SIX______ONE__ or gp_EGV__NINE____SIX____FOUR____SEVEN____ONE______FOUR____SIX______ONE__ or gp_EGV__NINE____ONE____EIGHT____ZERO____ZERO______FOUR____SIX______ONE__ or gp_EGV__NINE____EIGHT____TWO____SEVEN____SIX______FOUR____SIX______ONE__ or gp_EGW__ZERO____SEVEN____TWO____SIX____SEVEN______FOUR____SIX______ONE__ or gp_EGV__NINE____FOUR____THREE____NINE____SIX______FOUR____SIX______ONE__ or gp_EGV__NINE____SIX____THREE____FIVE____TWO______FOUR____SIX______ONE__ or gp_EGW__ONE____ONE____TWO____SEVEN____EIGHT______FOUR____SIX______ONE__ or gp_EGV__NINE____ONE____ONE____FIVE____ZERO______FOUR____SIX______ONE__ or gp_EGW__ZERO____ZERO____FIVE____NINE____EIGHT______FOUR____SIX______ONE__ or gp_EGW__ZERO____SIX____TWO____ONE____NINE______FOUR____SIX______ONE__ or gp_EGV__NINE____SEVEN____THREE____NINE____ONE______FOUR____SIX______ONE__ or gp_EGV__NINE____SIX____FOUR____TWO____EIGHT______FOUR____SIX______ONE__ or gp_EGW__ZERO____ONE____THREE____FOUR____FOUR______FOUR____SIX______ONE__ or gp_EGW__ONE____ONE____EIGHT____NINE____EIGHT______FOUR____SIX______ONE__ or gp_EGW__ONE____THREE____FOUR____NINE____TWO______FOUR____SIX______ONE__ or gp_EGV__NINE____FOUR____NINE____THREE____FOUR______FOUR____SIX______ONE__ or gp_EGW__ZERO____EIGHT____SEVEN____FIVE____TWO______FOUR____SIX______ONE__ or gp_EGV__NINE____THREE____TWO____EIGHT____ONE______FOUR____SIX______ONE__ or gp_EGV__NINE____NINE____FIVE____EIGHT____NINE______FOUR____SIX______ONE__ or gp_EGV__NINE____THREE____FOUR____FOUR____THREE______FOUR____SIX______ONE__ or gp_EGV__NINE____SEVEN____FOUR____NINE____SEVEN______FOUR____SIX______ONE__ or gp_EGW__ZERO____EIGHT____ONE____NINE____THREE______FOUR____SIX______ONE__ or gp_EGW__ONE____ZERO____THREE____ZERO____ONE______FOUR____SIX______ONE__ or gp_EGV__NINE____SEVEN____FIVE____EIGHT____THREE______FOUR____SIX______ONE__ or gp_EGW__ZERO____THREE____ONE____ONE____ZERO______FOUR____SIX______ONE__ or gp_EGW__ZERO____TWO____THREE____TWO____ZERO______FOUR____SIX______ONE__ or gp_EGW__ONE____THREE____EIGHT____FOUR____THREE______FOUR____SIX______ONE__ or gp_EGW__ONE____TWO____FIVE____ONE____FOUR______FOUR____SIX______ONE__ or gp_EGW__ZERO____EIGHT____FIVE____THREE____THREE______FOUR____SIX______ONE__ or gp_EGV__NINE____SEVEN____FOUR____ZERO____ONE______FOUR____SIX______ONE__ or gp_EGW__ONE____ZERO____SEVEN____ONE____EIGHT______FOUR____SIX______ONE__ or gp_EGW__ZERO____ZERO____SIX____EIGHT____THREE______FOUR____SIX______ONE__ or gp_EGW__ZERO____NINE____TWO____SIX____NINE______FOUR____SIX______ONE__ or gp_EGV__NINE____ONE____FOUR____FIVE____SIX______FOUR____SIX______ONE__ or gp_EGV__NINE____SEVEN____NINE____ZERO____THREE______FOUR____SIX______ONE__ or gp_EGV__NINE____EIGHT____FOUR____SEVEN____FOUR______FOUR____SIX______ONE__ or gp_EGW__ZERO____EIGHT____ZERO____THREE____ONE______FOUR____SIX______ONE__ or gp_EGW__ZERO____SEVEN____ONE____FOUR____ONE______FOUR____SIX______ONE__ or gp_EGV__NINE____FIVE____SIX____FIVE____EIGHT______FOUR____SIX______ONE__ or gp_EGW__ONE____ONE____THREE____ZERO____ONE______FOUR____SIX______ONE__ or gp_EGW__ZERO____FIVE____FIVE____ZERO____THREE______FOUR____SIX______ONE__ or gp_EGV__NINE____ONE____SIX____SEVEN____NINE______FOUR____SIX______ONE__ or gp_EGW__ONE____THREE____SIX____NINE____ZERO______FOUR____SIX______ONE__ or gp_EGW__ZERO____ONE____TWO____THREE____SIX______FOUR____SIX______ONE__ or gp_EGW__ZERO____EIGHT____FOUR____THREE____FOUR______FOUR____SIX______ONE__ or gp_EGV__NINE____THREE____FOUR____ZERO____ONE______FOUR____SIX______ONE__ or gp_EGW__ONE____TWO____SIX____FIVE____FOUR______FOUR____SIX______ONE__ or gp_EGV__NINE____FIVE____FIVE____TWO____EIGHT______FOUR____SIX______ONE__ or gp_EGV__NINE____THREE____TWO____FOUR____ZERO______FOUR____SIX______ONE__ or gp_EGV__NINE____ONE____FOUR____ZERO____FOUR______FOUR____SIX______ONE__ or gp_EGW__ONE____TWO____FOUR____NINE____ZERO______FOUR____SIX______ONE__ or gp_EGW__ZERO____THREE____TWO____SIX____SEVEN______FOUR____SIX______ONE__ or gp_EGW__ONE____FOUR____TWO____SEVEN____ONE______FOUR____SIX______ONE__ or gp_EGW__ZERO____NINE____ONE____TWO____EIGHT______FOUR____SIX______ONE__ or gp_EGW__ZERO____FIVE____ONE____SEVEN____NINE______FOUR____SIX______ONE__ or gp_EGV__NINE____THREE____EIGHT____SIX____ZERO______FOUR____SIX______ONE__ or gp_EGW__ZERO____NINE____FOUR____SEVEN____EIGHT______FOUR____SIX______ONE__ or gp_EGW__ZERO____ONE____SIX____EIGHT____FIVE______FOUR____SIX______ONE__ or gp_EGW__ONE____ZERO____FOUR____FIVE____NINE______FOUR____SIX______ONE__ or gp_EGW__ZERO____SIX____ZERO____SIX____FIVE______FOUR____SIX______ONE__ or gp_EGW__ZERO____ZERO____ZERO____FOUR____NINE______FOUR____SIX______ONE__ or gp_EGV__NINE____NINE____EIGHT____SEVEN____FOUR______FOUR____SIX______ONE__ or gp_EGW__ZERO____NINE____ONE____ZERO____EIGHT______FOUR____SIX______ONE__ or gp_EGW__ZERO____EIGHT____TWO____THREE____FIVE______FOUR____SIX______ONE__ or gp_EGW__ZERO____THREE____NINE____EIGHT____FIVE______FOUR____SIX______ONE__ or gp_EGW__ZERO____THREE____ONE____FOUR____SIX______FOUR____SIX______ONE__ or gp_EGW__ZERO____ONE____NINE____FOUR____SEVEN______FOUR____SIX______ONE__ or gp_EGW__ONE____ONE____ONE____ONE____SEVEN______FOUR____SIX______ONE__ or gp_EGV__NINE____EIGHT____SIX____TWO____SEVEN______FOUR____SIX______ONE__ or gp_EGV__NINE____EIGHT____TWO____SEVEN____SEVEN______FOUR____SIX______ONE__ or gp_EGW__ONE____FIVE____ONE____TWO____EIGHT______FOUR____SIX______ONE__ or gp_EGV__NINE____THREE____NINE____FOUR____FIVE______FOUR____SIX______ONE__ or gp_EGW__ZERO____SIX____THREE____EIGHT____THREE______FOUR____SIX______ONE__ or gp_EGV__NINE____SIX____SIX____TWO____NINE______FOUR____SIX______ONE__ or gp_EGW__ZERO____THREE____FOUR____NINE____TWO______FOUR____SIX______ONE__ or gp_EGV__NINE____FOUR____NINE____TWO____EIGHT______FOUR____SIX______ONE__ or gp_EGW__ONE____ONE____SEVEN____NINE____TWO______FOUR____SIX______ONE__ or gp_EGW__ZERO____SEVEN____SIX____ONE____SIX______FOUR____SIX______ONE__ or gp_EGW__ONE____ONE____FOUR____THREE____NINE______FOUR____SIX______ONE__ or gp_EGV__NINE____SIX____ONE____SEVEN____ONE______FOUR____SIX______ONE__ or gp_EGW__ONE____ONE____FOUR____THREE____ZERO______FOUR____SIX______ONE__ or gp_EGW__ZERO____FOUR____EIGHT____FIVE____THREE______FOUR____SIX______ONE__ or gp_EGW__ZERO____FIVE____THREE____FOUR____ONE______FOUR____SIX______ONE__ or gp_EGW__ONE____TWO____SEVEN____NINE____FOUR______FOUR____SIX______ONE__ or gp_EGV__NINE____FOUR____ZERO____SIX____FOUR______FOUR____SIX______ONE__ or gp_EGW__ONE____FOUR____SIX____FOUR____SIX______FOUR____SIX______ONE__ or gp_EGW__ZERO____ZERO____SEVEN____ONE____TWO______FOUR____SIX______ONE__ or gp_EGW__ZERO____TWO____TWO____FOUR____EIGHT______FOUR____SIX______ONE__ or gp_EGW__ZERO____ONE____TWO____ZERO____TWO______FOUR____SIX______ONE__ or gp_EGW__ONE____TWO____THREE____SIX____ONE______FOUR____SIX______ONE__ or gp_EGW__ONE____THREE____FOUR____NINE____FOUR______FOUR____SIX______ONE__ or gp_EGV__NINE____FOUR____FIVE____SEVEN____SEVEN______FOUR____SIX______ONE__ or gp_EGW__ZERO____ZERO____FIVE____SEVEN____ONE______FOUR____SIX______ONE__ or gp_EGV__NINE____SEVEN____FOUR____TWO____NINE______FOUR____SIX______ONE__ or gp_EGW__ZERO____THREE____ONE____NINE____THREE______FOUR____SIX______ONE__ or gp_EGW__ZERO____EIGHT____FOUR____EIGHT____ZERO______FOUR____SIX______ONE__ or gp_EGW__ONE____FIVE____ZERO____FIVE____NINE______FOUR____SIX______ONE__ or gp_EGW__ZERO____ZERO____TWO____FIVE____FIVE______FOUR____SIX______ONE__ or gp_EGV__NINE____SIX____SIX____TWO____ONE______FOUR____SIX______ONE__ or gp_EGW__ONE____ZERO____ZERO____FIVE____THREE______FOUR____SIX______ONE__ or gp_EGW__ONE____THREE____THREE____SIX____THREE______FOUR____SIX______ONE__ or gp_EGW__ONE____TWO____THREE____TWO____ZERO______FOUR____SIX______ONE__ or gp_EGV__NINE____THREE____ONE____ZERO____FOUR______FOUR____SIX______ONE__ or gp_EGW__ZERO____SEVEN____EIGHT____ONE____SIX______FOUR____SIX______ONE__ or gp_EGV__NINE____TWO____FIVE____SEVEN____TWO______FOUR____SIX______ONE__ or gp_EGV__NINE____THREE____TWO____ZERO____SEVEN______FOUR____SIX______ONE__ or gp_EGV__NINE____SEVEN____FIVE____FOUR____THREE______FOUR____SIX______ONE__ or gp_EGV__NINE____SIX____ZERO____TWO____ONE______FOUR____SIX______ONE__ or gp_EGW__ONE____THREE____FIVE____NINE____ZERO______FOUR____SIX______ONE__ or gp_EGV__NINE____ONE____FIVE____THREE____THREE______FOUR____SIX______ONE__ or gp_EGV__NINE____TWO____NINE____ZERO____FOUR______FOUR____SIX______ONE__ or gp_EGW__ZERO____SIX____SEVEN____NINE____THREE______FOUR____SIX______ONE__ or gp_EGW__ZERO____THREE____THREE____SIX____FOUR______FOUR____SIX______ONE__ or gp_EGW__ONE____TWO____NINE____SIX____TWO______FOUR____SIX______ONE__ or gp_EGV__NINE____THREE____SEVEN____TWO____EIGHT______FOUR____SIX______ONE__ or gp_EGV__NINE____TWO____ONE____ONE____THREE______FOUR____SIX______ONE__ or gp_EGV__NINE____THREE____THREE____FIVE____THREE______FOUR____SIX______ONE__ or gp_EGV__NINE____EIGHT____ONE____ONE____SEVEN______FOUR____SIX______ONE__ or gp_EGW__ZERO____TWO____SIX____SIX____NINE______FOUR____SIX______ONE__ or gp_EGW__ONE____ONE____EIGHT____TWO____ZERO______FOUR____SIX______ONE__ or gp_EGW__ZERO____ONE____FOUR____THREE____FIVE______FOUR____SIX______ONE__ or gp_EGV__NINE____SIX____SIX____THREE____EIGHT______FOUR____SIX______ONE__ or gp_EGW__ZERO____FIVE____SIX____THREE____NINE______FOUR____SIX______ONE__ or gp_EGW__ZERO____FOUR____THREE____TWO____EIGHT______FOUR____SIX______ONE__ or gp_EGW__ONE____ONE____ZERO____EIGHT____FOUR______FOUR____SIX______ONE__ or gp_EGV__NINE____TWO____SIX____SIX____FIVE______FOUR____SIX______ONE__ or gp_EGV__NINE____SIX____TWO____FOUR____TWO______FOUR____SIX______ONE__ or gp_EGW__ZERO____SIX____SIX____SEVEN____ZERO______FOUR____SIX______ONE__ or gp_EGW__ZERO____NINE____ZERO____THREE____THREE______FOUR____SIX______ONE__ or gp_EGW__ZERO____SEVEN____FOUR____FOUR____EIGHT______FOUR____SIX______ONE__ or gp_EGW__ZERO____TWO____TWO____ZERO____FIVE______FOUR____SIX______ONE__ or gp_EGW__ZERO____SEVEN____ZERO____ONE____THREE______FOUR____SIX______ONE__ or gp_EGW__ONE____FOUR____ZERO____EIGHT____ONE______FOUR____SIX______ONE__ or gp_EGV__NINE____FIVE____THREE____ONE____SEVEN______FOUR____SIX______ONE__ or gp_EGW__ZERO____EIGHT____ZERO____FOUR____THREE______FOUR____SIX______ONE__ or gp_EGW__ONE____THREE____SEVEN____SIX____TWO______FOUR____SIX______ONE__ or gp_EGW__ONE____TWO____TWO____ONE____ONE______FOUR____SIX______ONE__ or